MetaCyc:glycolysis IV in an organism or community that the file does not name
Subsystem of Model Exported from COBRA Toolbox (emilpaulitz/PCM), a genome-scale metabolic model of an organism or community that the file does not name. It holds 27 reactions and 16 genes.

reaction | equation | compartment | EC | gene rule | PMID
Pyr kinase | Adenosine 5-diphosphate + Phosphoenolpyruvate + H+, proton + 0.00453548 prot_G00031 + 0.00474052 prot_G00832 => Adenosine 5-triphosphate + Pyruvate | chloroplast | 2.7.1.40 | ATIshikawa_1G39110 and ATIshikawa_3G32120 | -
ATP:D-fructose-6-phosphate 1-phosphotransferase | Adenosine 5-triphosphate + H+, proton + D-Fructose 6-phosphate + 0.226403 prot_G00525 => Adenosine 5-diphosphate + Fructose 1,6-bisphosphate | chloroplast | 2.7.1.11 | ATIshikawa_2G22350 | -
Pyr kinase | Adenosine 5-diphosphate + Phosphoenolpyruvate + H+, proton + 0.00474052 prot_G00832 + 0.00459929 prot_G01427 => Adenosine 5-triphosphate + Pyruvate | chloroplast | 2.7.1.40 | ATIshikawa_3G32120 and ATIshikawa_5G51570 | -
ATP:D-fructose-6-phosphate 1-phosphotransferase | Adenosine 5-triphosphate + H+, proton + D-Fructose 6-phosphate + 0.218176 prot_G01425 => Adenosine 5-diphosphate + Fructose 1,6-bisphosphate | chloroplast | 2.7.1.11 | ATIshikawa_5G59980 | -
ATP:3-phospho-D-glycerate 1-phosphotransferase (reversible) | Adenosine 5-diphosphate + 3-Phospho-D-glyceroyl phosphate + 0.00435667 prot_G00344 => Adenosine 5-triphosphate + 3-Phosphoglycerate | chloroplast | 2.7.2.3 | ATIshikawa_1G51590 | -
ATP:3-phospho-D-glycerate 1-phosphotransferase | Adenosine 5-triphosphate + 3-Phosphoglycerate + 0.135432 prot_G00344 => Adenosine 5-diphosphate + 3-Phospho-D-glyceroyl phosphate | chloroplast | 2.7.2.3 | ATIshikawa_1G51590 | -
ATP:3-phospho-D-glycerate 1-phosphotransferase (reversible) | Adenosine 5-diphosphate + 3-Phospho-D-glyceroyl phosphate + 0.00436922 prot_G00750 => Adenosine 5-triphosphate + 3-Phosphoglycerate | chloroplast | 2.7.2.3 | ATIshikawa_3G21600 | -
ATP:3-phospho-D-glycerate 1-phosphotransferase | Adenosine 5-triphosphate + 3-Phosphoglycerate + 0.135823 prot_G00750 => Adenosine 5-diphosphate + 3-Phospho-D-glyceroyl phosphate | chloroplast | 2.7.2.3 | ATIshikawa_3G21600 | -
D-glyceraldehyde-3-phosphate:NAD+ oxidoreductase (phosphorylating) (reversible) | NADH + H+, proton + 3-Phospho-D-glyceroyl phosphate + 0.140667 prot_G00242 => Orthophosphate + Glyceraldehyde 3-phosphate + NAD+ | chloroplast | 1.2.1.12, 1.2.1.59 | ATIshikawa_1G25170 | -
D-glyceraldehyde-3-phosphate aldose-ketose-isomerase | Glyceraldehyde 3-phosphate + 0.00227774 prot_G00417 => glycerone phosphate | chloroplast | 5.3.1.1 | ATIshikawa_2G21240 | -
D-glyceraldehyde-3-phosphate aldose-ketose-isomerase (reversible) | glycerone phosphate + 0.00711163 prot_G00417 => Glyceraldehyde 3-phosphate | chloroplast | 5.3.1.1 | ATIshikawa_2G21240 | -
D-glyceraldehyde 3-phosphate:NADP+ oxidoreductase | H2O, water + NADP+ + Glyceraldehyde 3-phosphate + 0.44695 prot_standard => NADPH + 2 H+, proton + 3-Phosphoglycerate | chloroplast | 1.2.1.9, 1.2.1.90 | - | -
D-glyceraldehyde-3-phosphate:NAD+ oxidoreductase (phosphorylating) (reversible) | NADH + H+, proton + 3-Phospho-D-glyceroyl phosphate + 0.140475 prot_G00217 => Orthophosphate + Glyceraldehyde 3-phosphate + NAD+ | chloroplast | 1.2.1.12, 1.2.1.59 | ATIshikawa_1G71460 | -
D-glyceraldehyde-3-phosphate:NAD+ oxidoreductase (phosphorylating) | Orthophosphate + Glyceraldehyde 3-phosphate + NAD+ + 0.0862292 prot_G00242 => NADH + H+, proton + 3-Phospho-D-glyceroyl phosphate | chloroplast | 1.2.1.12, 1.2.1.59 | ATIshikawa_1G25170 | -
D-fructose-1,6-bisphosphate D-glyceraldehyde-3-phosphate-lyase (glycerone-phosphate-forming) (reversible) | 4 H+, proton + glycerone phosphate + Glyceraldehyde 3-phosphate + 1.22417 prot_G00534 => Fructose 1,6-bisphosphate | chloroplast | 4.1.2.13 | ATIshikawa_2G10610 | -
D-fructose-1,6-bisphosphate D-glyceraldehyde-3-phosphate-lyase (glycerone-phosphate-forming) | Fructose 1,6-bisphosphate + 0.151835 prot_G00534 => 4 H+, proton + glycerone phosphate + Glyceraldehyde 3-phosphate | chloroplast | 4.1.2.13 | ATIshikawa_2G10610 | -
D-fructose-1,6-bisphosphate D-glyceraldehyde-3-phosphate-lyase (glycerone-phosphate-forming) (reversible) | 4 H+, proton + glycerone phosphate + Glyceraldehyde 3-phosphate + 1.24014 prot_G00442 => Fructose 1,6-bisphosphate | chloroplast | 4.1.2.13 | ATIshikawa_2G21410 | -
D-fructose-1,6-bisphosphate D-glyceraldehyde-3-phosphate-lyase (glycerone-phosphate-forming) | Fructose 1,6-bisphosphate + 0.153816 prot_G00442 => 4 H+, proton + glycerone phosphate + Glyceraldehyde 3-phosphate | chloroplast | 4.1.2.13 | ATIshikawa_2G21410 | -
D-fructose-1,6-bisphosphate D-glyceraldehyde-3-phosphate-lyase (glycerone-phosphate-forming) (reversible) | 4 H+, proton + glycerone phosphate + Glyceraldehyde 3-phosphate + 1.24274 prot_G01083 => Fructose 1,6-bisphosphate | chloroplast | 4.1.2.13 | ATIshikawa_4G46430 | -
D-fructose-1,6-bisphosphate D-glyceraldehyde-3-phosphate-lyase (glycerone-phosphate-forming) | Fructose 1,6-bisphosphate + 0.154139 prot_G01083 => 4 H+, proton + glycerone phosphate + Glyceraldehyde 3-phosphate | chloroplast | 4.1.2.13 | ATIshikawa_4G46430 | -
D-glyceraldehyde-3-phosphate:NAD+ oxidoreductase (phosphorylating) | Orthophosphate + Glyceraldehyde 3-phosphate + NAD+ + 0.0861111 prot_G00217 => NADH + H+, proton + 3-Phospho-D-glyceroyl phosphate | chloroplast | 1.2.1.12, 1.2.1.59 | ATIshikawa_1G71460 | -
D-phosphoglycerate 2,3-phosphomutase (reversible) | 3-Phosphoglycerate + 0.0163716 prot_G00325 => 2-Phosphoglycerate | chloroplast | 5.4.2.11, 5.4.2.12 | ATIshikawa_1G30610 | -
2-phospho-D-glycerate hydro-lyase (phosphoenolpyruvate-forming) | 2-Phosphoglycerate + 0.0516727 prot_G00386 => H2O, water + Phosphoenolpyruvate | chloroplast | 4.2.1.11 | ATIshikawa_1G66320 | -
2-phospho-D-glycerate hydro-lyase (phosphoenolpyruvate-forming) (reversible) | H2O, water + Phosphoenolpyruvate + 0.348832 prot_G00386 => 2-Phosphoglycerate | chloroplast | 4.2.1.11 | ATIshikawa_1G66320 | -
D-phosphoglycerate 2,3-phosphomutase | 2-Phosphoglycerate + 0.00271155 prot_G00325 => 3-Phosphoglycerate | chloroplast | 5.4.2.11, 5.4.2.12 | ATIshikawa_1G30610 | -
D-phosphoglycerate 2,3-phosphomutase (reversible) | 3-Phosphoglycerate + 0.016358 prot_G00001 => 2-Phosphoglycerate | chloroplast | 5.4.2.11, 5.4.2.12 | ATIshikawa_1G70070 | -
D-phosphoglycerate 2,3-phosphomutase | 2-Phosphoglycerate + 0.00270929 prot_G00001 => 3-Phosphoglycerate | chloroplast | 5.4.2.11, 5.4.2.12 | ATIshikawa_1G70070 | -

Genes: ATIshikawa_1G39110, ATIshikawa_3G32120, ATIshikawa_5G51570, ATIshikawa_1G66320, ATIshikawa_2G22350, ATIshikawa_5G59980, ATIshikawa_2G21240, ATIshikawa_1G25170, ATIshikawa_1G71460, ATIshikawa_2G10610, ATIshikawa_2G21410, ATIshikawa_4G46430, ATIshikawa_1G51590, ATIshikawa_3G21600, ATIshikawa_1G30610, ATIshikawa_1G70070